xanthophyllcycle in an organism or community that the file does not name
Subsystem of PlantCoreMetabolism v1.3.0 (cropsinsilico/tissue-specific-FBA-models), a genome-scale metabolic model of an organism or community that the file does not name. It holds 4 reactions and 17 genes.

1. RXN-7978:NIL (RXN_7978_p), EC 1.14.13.90
   2 Reduced_ferredoxins + CPD1F-130 + 2 H+ + OXYGEN-MOLECULE -> H2O + CPD1F-131 + 2 Oxidized_ferredoxins  (plastid)
   Genes: Glyma.13G155200 or Glyma.17G075800 or Glyma.11G055700 or Glyma.14G153300 or Glyma.17G174500 or Glyma.09G000600 or Glyma.04G180600 or Glyma.20G058100 or Glyma.02G289400 or Glyma.14G025600 or Glyma.09G098900 or Glyma.01G186200 or Glyma.15G205900

2. RXN-7979:NIL (RXN_7979_p), EC 1.14.13.90
   2 Reduced_ferredoxins + 2 H+ + CPD1F-131 + OXYGEN-MOLECULE -> CPD1F-133 + H2O + 2 Oxidized_ferredoxins  (plastid)
   Genes: Glyma.01G186200 or Glyma.17G075800 or Glyma.13G155200 or Glyma.09G000600 or Glyma.14G025600 or Glyma.02G289400 or Glyma.15G205900 or Glyma.20G058100 or Glyma.11G055700 or Glyma.04G180600 or Glyma.17G174500 or Glyma.14G153300 or Glyma.09G098900

3. RXN-7984:NIL (RXN_7984_p), EC 1.10.99.3
   CPD1F-133 + L-Ascorbate -> H2O + CPD1F-131 + L-DEHYDRO-ASCORBATE  (plastid)
   Genes: Glyma.19G251000 or Glyma.08G142900 or Glyma.05G184900 or Glyma.03G253500

4. RXN-7985:NIL (RXN_7985_p), EC 1.10.99.3
   L-Ascorbate + CPD1F-131 -> CPD1F-130 + H2O + L-DEHYDRO-ASCORBATE  (plastid)
   Genes: Glyma.08G142900 or Glyma.05G184900 or Glyma.19G251000 or Glyma.03G253500